Transport, mitochondrial in Saccharomyces cerevisiae
Subsystem of Lahtvee2016 - Automatically generated model for S. cerevisiae - osmo400_2 (BioModels MODEL1511100013), a genome-scale metabolic model of Saccharomyces cerevisiae. It holds 43 reactions.

1. ADP,ATP carrier protein 1
   ADP [cytosol] + ATP [mitochondria] + phosphate [cytosol] + H(+) [cytosol] + H2O [mitochondria] -> ADP [mitochondria] + ATP [cytosol] + phosphate [mitochondria] + H(+) [mitochondria] + H2O [cytosol]

2. Mitochondrial carnitine carrier
   carnitinium [mitochondria] + O-acetylcarnitine [cytosol] -> carnitinium [cytosol] + O-acetylcarnitine [mitochondria]

3. Mitochondrial dicarboxylate transporter
   malate [cytosol] + phosphate [mitochondria] <-> malate [mitochondria] + phosphate [cytosol]

4. Tricarboxylate transport protein
   malate [cytosol] + citrate [mitochondria] <-> malate [mitochondria] + citrate [cytosol]

5. Mitochondrial dicarboxylate transporter
   succinate [mitochondria] + malate [cytosol] <-> succinate [cytosol] + malate [mitochondria]

6. Mitochondrial dicarboxylate transporter
   succinate [cytosol] + phosphate [mitochondria] <-> succinate [mitochondria] + phosphate [cytosol]

7. Succinate/fumarate mitochondrial transporter
   fumarate [mitochondria] + succinate [cytosol] -> fumarate [cytosol] + succinate [mitochondria]

8. Fumarate reductase, EC 1.3.1.6
   FADH2 [mitochondria] + fumarate [cytosol] -> FAD [mitochondria] + succinate [cytosol]

9. Tricarboxylate transport protein
   isocitrate [mitochondria] + citrate [cytosol] <-> isocitrate [cytosol] + citrate [mitochondria]

10. Mitochondrial phosphate carrier protein
   phosphate [cytosol] + H(+) [cytosol] <-> phosphate [mitochondria] + H(+) [mitochondria]

11. Mitochondrial oxaloacetate transport protein
   oxaloacetate [cytosol] + H(+) [cytosol] -> oxaloacetate [mitochondria] + H(+) [mitochondria]

12. Mitochondrial ornithine carrier protein
   L-ornithine [cytosol] + H(+) [mitochondria] <-> L-ornithine [mitochondria] + H(+) [cytosol]

13. Transport of O2, mitochondrial
   O2 [cytosol] <-> O2 [mitochondria]

14. Transport of CO2, mitochondrial
   CO2 [cytosol] <-> CO2 [mitochondria]

15. Transport of ethanol, mitochondrial
   ethanol [cytosol] <-> ethanol [mitochondria]

16. Transport of NH3, mitochondrial
   NH3 [cytosol] <-> NH3 [mitochondria]

17. Transport of tetrahydrofolate, mitochondrial
   tetrahydrofolate [mitochondria] <-> tetrahydrofolate [cytosol]

18. Transport of 5,10-methylenetetrahydrofolate, mitochondrial
   5,10-methylenetetrahydrofolate [mitochondria] <-> 5,10-methylenetetrahydrofolate [cytosol]

19. Transport of L-serine, mitochondrial
   L-serine [mitochondria] <-> L-serine [cytosol]

20. Transport of glycine, mitochondrial
   glycine [mitochondria] <-> glycine [cytosol]

21. Transport of L-proline, mitochondrial
   L-proline [mitochondria] <-> L-proline [cytosol]

22. Transport of acetate, mitochondrial
   acetate [mitochondria] <-> acetate [cytosol]

23. Transport of O-acetylcarnitine, mitochondrial
   O-acetylcarnitine [cytosol] -> O-acetylcarnitine [mitochondria]

24. Transport of carnitine, mitochondrial
   carnitinium [mitochondria] -> carnitinium [cytosol]

25. Transport of L-threonine, mitochondrial
   L-threonine [mitochondria] <-> L-threonine [cytosol]

26. Transport of 2-oxoadipate, mitochondrial
   2-oxoadipate [mitochondria] -> 2-oxoadipate [cytosol]

27. Transport of 2-isopropylmalate, mitochondrial
   2-isopropylmalate [cytosol] <-> 2-isopropylmalate [mitochondria]

28. Transport of (R)-lactate, mitochondrial
   (R)-lactate [cytosol] + H(+) [cytosol] <-> (R)-lactate [mitochondria] + H(+) [mitochondria]

29. Transport of pyruvate, mitochondrial
   pyruvate [cytosol] + H(+) [cytosol] <-> pyruvate [mitochondria] + H(+) [mitochondria]

30. Transport of (R)-2-oxoisovalerate, mitochondrial
   (R)-3-methyl-2-oxobutanoate [cytosol] <-> (R)-3-methyl-2-oxobutanoate [mitochondria]

31. Transport of 3-methyl-2-oxobutanoate, mitochondrial
   (R)-3-methyl-2-oxobutanoate [cytosol] <-> (R)-3-methyl-2-oxobutanoate [mitochondria]

32. Transport of 3-methyl-2-oxopentanoate, mitochondrial
   3-methyl-2-oxopentanoate [cytosol] <-> 3-methyl-2-oxopentanoate [mitochondria]

33. Transport of dihydrofolate, mitochondrial
   dihydrofolate [cytosol] <-> dihydrofolate [mitochondria]

34. Acyl-[acyl-carrier-protein] transporter, mitochondrial
   acetyl-[acp] [cytosol] <-> acetyl-[acp] [mitochondria]

35. Acyl-[acyl-carrier-protein] transporter, mitochondrial
   butyryl-[acp] [cytosol] <-> butyryl-[acp] [mitochondria]

36. Acyl-[acyl-carrier-protein] transporter, mitochondrial
   hexanoyl-[acp] [cytosol] <-> hexanoyl-[acp] [mitochondria]

37. Acyl-[acyl-carrier-protein] transporter, mitochondrial
   octanoyl-[acp] [cytosol] <-> octanoyl-[acp] [mitochondria]

38. Acyl-[acyl-carrier-protein] transporter, mitochondrial
   decanoyl-[acp] [cytosol] <-> decanoyl-[acp] [mitochondria]

39. Acyl-[acyl-carrier-protein] transporter, mitochondrial
   dodecanoyl-[acp] [cytosol] <-> dodecanoyl-[acp] [mitochondria]

40. Acyl-[acyl-carrier-protein] transporter, mitochondrial
   tetradecanoyl-[acp] [cytosol] <-> tetradecanoyl-[acp] [mitochondria]

41. Acyl-[acyl-carrier-protein] transporter, mitochondrial
   hexadecanoyl-[acp] [cytosol] <-> hexadecanoyl-[acp] [mitochondria]

42. Acyl-[acyl-carrier-protein] transporter, mitochondrial
   stearoyl-[acp] [mitochondria] <-> stearoyl-[acp] [cytosol]

43. Transport of H2O, mitochondrial
   H2O [mitochondria] <-> H2O [cytosol]